One subsystem of Staphylococcus aureus subsp. aureus N315_GCF_000009645.1.seed (wupeng1998/PEAR), a genome-scale metabolic model of Staphylococcus aureus subsp. aureus N315: 18 reactions and 16 genes.
The model file names no subsystems; reactions are grouped by the subsystem or pathway that their identifiers have in BiGG, VMH, KEGG or MetaCyc, so a group may be only a fragment of its pathway.

1. ATP:shikimate 3-phosphotransferase, EC 2.7.1.71
   ATP + Shikimate -> ADP + H+ + 3-phosphoshikimate  (cytosol)
   Genes: WP_001015120.1

2. Phosphoenolpyruvate:3-phosphoshikimate 5-O-(1-carboxyvinyl)-transferase, EC 2.5.1.19
   Phosphoenolpyruvate + 3-phosphoshikimate <-> Phosphate + 5-O--1-Carboxyvinyl-3-phosphoshikimate  (cytosol)
   Genes: WP_000253231.1

3. 5-O-(1-Carboxyvinyl)-3-phosphoshikimate phosphate-lyase (chorismate-forming), EC 4.2.3.5
   5-O--1-Carboxyvinyl-3-phosphoshikimate -> Phosphate + Chorismate  (cytosol)
   Genes: WP_001269921.1

4. Chorismate pyruvate-lyase (amino-accepting), EC 4.1.3.27
   L-Glutamine + Chorismate -> Pyruvate + L-Glutamate + H+ + Anthranilate  (cytosol)
   Genes: WP_000350970.1 and WP_000604816.1

5. N-(5-Phospho-D-ribosyl)anthranilate:pyrophosphate phosphoribosyl-transferase, EC 2.4.2.18
   Anthranilate + PRPP -> PPi + H+ + N-5-phosphoribosyl-anthranilate  (cytosol)
   Genes: WP_000173833.1

6. N-(5-Phospho-beta-D-ribosyl)anthranilate ketol-isomerase, EC 5.3.1.24
   N-5-phosphoribosyl-anthranilate <-> 1-(2-carboxyphenylamino)-1-deoxyribulose 5-phosphate  (cytosol)
   Genes: WP_000768192.1

7. 1-(2-Carboxyphenylamino)-1-deoxy-D-ribulose-5-phosphate carboxy-lyase(cyclizing), EC 4.1.1.48
   H+ + 1-(2-carboxyphenylamino)-1-deoxyribulose 5-phosphate -> H2O + CO2 + Indoleglycerol phosphate  (cytosol)
   Genes: WP_000153613.1

8. (1S,2R)-1-C-(indol-3-yl)glycerol 3-phosphate D-glyceraldehyde-3-phosphate-lyase, EC 4.1.2.8, 4.2.1.20
   Indoleglycerol phosphate <-> Glyceraldehyde3-phosphate + indol  (cytosol)
   Genes: WP_001041351.1 and WP_000163628.1

9. L-serine hydro-lyase (adding indole; L-tryptophan-forming), EC 4.2.1.122, 4.2.1.20
   L-Serine + indol -> H2O + L-Tryptophan  (cytosol)
   Genes: WP_001041351.1 and WP_000163628.1

10. Chorismate pyruvatemutase, EC 5.4.99.5
   Chorismate -> Prephenate  (cytosol)
   Genes: WP_000066378.1 or WP_001177828.1

11. Prephenate:NAD+ oxidoreductase(decarboxylating), EC 1.3.1.12
   NAD + Prephenate -> NADH + CO2 + p-hydroxyphenylpyruvate  (cytosol)
   Genes: WP_000214278.1 or WP_000253231.1

12. Prephenate:NADP+ oxidoreductase(decarboxylating), EC 1.3.1.13
   NADP + Prephenate -> NADPH + CO2 + p-hydroxyphenylpyruvate  (cytosol)
   Genes: WP_000214278.1

13. prephenate hydro-lyase (decarboxylating; phenylpyruvate-forming), EC 4.2.1.51, 4.2.1.91
   H+ + Prephenate -> H2O + CO2 + Phenylpyruvate  (cytosol)
   Genes: WP_000066378.1 or WP_001177828.1

14. chorismate pyruvate-lyase (amino-accepting; anthranilate-forming), EC 4.1.3.27
   NH3 + Chorismate -> H2O + Pyruvate + H+ + Anthranilate  (cytosol)
   Genes: WP_000350970.1 and WP_000604816.1

15. Shikimate:NADP+ 3-oxidoreductase, EC 1.1.1.25, 1.1.1.282
   NADP + Shikimate <-> NADPH + H+ + 3-Dehydroshikimate  (cytosol)
   Genes: WP_000666757.1

16. Phosphoenolpyruvate:D-erythrose-4-phosphate C-(1-carboxyvinyl)transferase (phosphate hydrolysing, 2-carboxy-2-oxoethyl-forming), EC 2.5.1.54, 4.1.2.15
   H2O + Phosphoenolpyruvate + D-Erythrose4-phosphate -> Phosphate + DAHP  (cytosol)
   Genes: WP_000066378.1

17. 2-Dehydro-3-deoxy-D-arabino-heptonate 7-phosphate phosphate-lyase (cyclyzing), EC 4.2.3.4
   DAHP -> Phosphate + 5-Dehydroquinate  (cytosol)
   Genes: WP_000776312.1

18. 3-Dehydroquinate hydro-lyase, EC 4.2.1.10
   5-Dehydroquinate -> H2O + 3-Dehydroshikimate  (cytosol)
   Genes: WP_000150011.1

Genes: WP_001041351.1, WP_000163628.1, WP_001015120.1, WP_000214278.1, WP_000253231.1, WP_000776312.1, WP_000350970.1, WP_000604816.1, WP_000066378.1, WP_001177828.1, WP_000666757.1, WP_001269921.1, WP_000768192.1, WP_000173833.1, WP_000150011.1, WP_000153613.1

Subsystem: Phenylalanine, tyrosine and tryptophan biosynthesis